Cholesterol metabolism in Homo sapiens
Subsystem of model_modified (SysBioChalmers/EnzymeConstrained_humanModels), a genome-scale metabolic model of Homo sapiens. It holds 50 reactions and 26 genes.

- acetoacetyl-CoA + acetyl-CoA + H2O => CoA + H+ + HMG-CoA in the cytosol. HMR_1437 (EC 2.3.3.10), encoded by HMGCS1. PMID 7913309, 11087424, 11108725, 1358203, 7893153.
- (R)-5-diphosphomevalonate + ATP => ADP + CO2 + isopentenyl-pPP + Pi in the cytosol. HMR_1451 (EC 4.1.1.33), encoded by MVD. PMID 8626466, 11108725, 12121718, 12520181, 12736493, 12913254, 14972328, 15467276, 17180682, 9375384.
- dimethylallyl-PP + isopentenyl-pPP => geranyl-PP + PPi in the cytosol. HMR_1457 (EC 2.5.1.1, 2.5.1.10, 2.5.1.29), encoded by GGPS1 or FDPS. PMID 10026212, 9741684, 16684881, 11108725, 12121718, 17180682, 7295734, 8119922, 8188698.
- geranyl-PP + isopentenyl-pPP => farnesyl-PP + PPi in the cytosol. HMR_1460 (EC 2.5.1.1, 2.5.1.10, 2.5.1.29), encoded by GGPS1 or FDPS. PMID 10026212, 9741684, 16684881, 11108725, 12121718, 17180682, 7295734, 8119922, 8188698.
- H+ + NADH + O2 + provitamin D3 => 27alpha-hydroxy-7-dehydrocholesterol + H2O + NAD+ in the cytosol. HMR_1531 (EC 1.14.13.15), encoded by CYP27A1. PMID 11254748, 12581873.
- H+ + NADPH + zymosterol => cholestenol + NADP+ in the cytosol. HMR_1570 (EC 1.3.1.72), encoded by DHCR24. PMID 12162789, 9291139, 9638657.
- HMG-CoA => acetoacetate + acetyl-CoA in the mitochondria. HMR_1577 (EC 4.1.3.4), encoded by HMGCL. PMID 8440722, 164460.
- acetoacetate + ATP + CoA => acetoacetyl-CoA + AMP + PPi in the mitochondria. HMR_1576 (EC 6.2.1.16), encoded by AACS. PMID 4073493.
- acetoacetyl-CoA + CoA <=> 2 acetyl-CoA in the peroxisome. HMR_3105 (EC 2.3.1.9), encoded by ACAT2. PMID 10064897, 10806397, 1121274, 11330060, 15733928, 1679347, 16927236, 17236799, 1735445, 1979337, 3194209, 6131897, 6378901, 7911016, 8241273.
- 2 H+ + HMG-CoA + 2 NADPH => (R)-mevalonate + CoA + 2 NADP+ in the peroxisome. HMR_4630 (EC 1.1.1.34), encoded by HMGCR. PMID 10698924, 11108725, 12454262, 3745272, 3883347.
- (R)-mevalonate + ATP => ADP + H+ + (R)-5-phosphomevalonate in the peroxisome. Mevalonate Kinase (ATP) (EC 2.7.1.36), encoded by MVK. PMID 11111079.
- ATP + (R)-5-phosphomevalonate => ADP + (R)-5-diphosphomevalonate in the peroxisome. Phosphomevalonate Kinase (EC 2.7.4.2), encoded by PMVK. PMID 11111079.
- ATP + (R)-5-diphosphomevalonate => ADP + CO2 + isopentenyl-pPP + Pi in the peroxisome. Diphosphomevalonate Decarboxylase (EC 4.1.1.33), encoded by MVD. PMID 8188698.
- isopentenyl-pPP + dimethylallyl-PP => PPi + geranyl-PP in the peroxisome. Dimethylallyltranstransferase (EC 2.5.1.1), encoded by FDPS. PMID 8188698.
- isopentenyl-pPP + geranyl-PP => PPi + farnesyl-PP in the peroxisome. Geranyltranstransferase (EC 2.5.1.10), encoded by FDPS. PMID 8188698.
- isopentenyl-pPP <=> dimethylallyl-PP in the peroxisome. Isopentenyl-Diphosphate D-Isomerase (EC 5.3.3.2), encoded by IDI1. PMID 11111079.
- HMG-CoA => acetyl-CoA + acetoacetate in the peroxisome. Hydroxymethylglutaryl Coenzyme A Lyase (EC 4.1.3.4), encoded by HMGCL. PMID 11111079.
- cholesterol + R Group 1 Coenzyme A => CoA + Cholesterol Ester in the cytosol. Sterol O-Acyltransferase (Acyl-Coenzyme A: Cholesterol Acyltransferase) 1 (EC 2.4.99.9), encoded by SOAT1. PMID 15850387, 8407899.
- H+ + NADPH + 2 farnesyl-PP => NADP+ + 2 PPi + squalene in the endoplasmic reticulum. Squalene Synthase (EC 2.5.1.21), encoded by FDFT1. PMID 1318747.
- H+ + NADPH + O2 + squalene => H2O + NADP+ + squalene 2,3-oxide in the endoplasmic reticulum. Squalene Epoxidase, Endoplasmic Reticular (NADP) (EC 1.14.99.7), encoded by SQLE. PMID 1964954.
- squalene 2,3-oxide => lanosterol in the endoplasmic reticulum. Lanosterol Synthase (EC 5.4.99.7), encoded by LSS. PMID 17925399, 17925400, 18830876, 18830877.
- 2 H+ + 3 NADPH + 3 O2 + lanosterol <=> formate + 4 H2O + 3 NADP+ + 4,4-dimethyl-5alpha-cholesta-8,14,24-trien-3beta-ol in the endoplasmic reticulum. Lanosterol, NADPH:Oxygen Oxidoreductase (14-Methyl Cleaving) (EC 1.14.13.70), encoded by CYP51A1. PMID 11969204, 7946524.
- H+ + NADPH + 4,4-dimethyl-5alpha-cholesta-8,14,24-trien-3beta-ol => NADP+ + 14-demethyllanosterol in the endoplasmic reticulum. C-14 Sterol Reductase (EC 1.3.1.70), encoded by TM7SF2. PMID 16784888.
- 3 H+ + 3 NADPH + 3 O2 + 14-demethyllanosterol => 4 H2O + 3 NADP+ + 4alpha-carboxy-4beta-methyl-5alpha-cholesta-8,24-dien-3beta-ol in the endoplasmic reticulum. C-4 Sterol Methyl Oxidase (4, 4-Dimethylzymosterol) (EC 4.2.1.17), encoded by MSMO1.
- NADP+ + 4alpha-carboxy-4beta-methyl-5alpha-cholesta-8,24-dien-3beta-ol => CO2 + H+ + NADPH + 3-keto-4-methylzymosterol in the endoplasmic reticulum. C-3 Sterol Dehydrogenase (4-Methylzymosterol), encoded by NSDHL. PMID 10710235, 14506130.
- NADP+ + O2 + 3-keto-4-methylzymosterol => CO2 + H+ + NADPH + Zymosterol Intermediate 2 in the endoplasmic reticulum. C-4 Methyl Sterol Oxidase, encoded by NSDHL.
- H+ + NADPH + Zymosterol Intermediate 2 => NADP+ + zymosterol in the endoplasmic reticulum. C-3 Sterol Keto Reductase (Zymosterol) (EC 4.2.1.17), encoded by HSD17B4. PMID 12829805.
- zymosterol => 5alpha-cholesta-7,24-dien-3beta-ol in the endoplasmic reticulum. 3-Beta-Hydroxysteroid-Delta (8), Delta (7)-Isomerase (EC 5.3.3.5), encoded by EBP. PMID 10391219.
- H+ + NADPH + O2 + 5alpha-cholesta-7,24-dien-3beta-ol => 2 H2O + NADP+ + 7-dehydrodesmosterol in the endoplasmic reticulum. Lathosterol Oxidase (EC 1.3.3.2), encoded by SC5D. PMID 10344195.
- H+ + NADPH + 7-dehydrodesmosterol => NADP+ + desmosterol in the endoplasmic reticulum. 7-Dehydrocholesterol Reductase (EC 1.3.1.21), encoded by DHCR7. PMID 9465114.
- FADH2 + desmosterol => cholesterol + FAD in the endoplasmic reticulum. 24-Dehydrocholesterol Reductase [Precursor] (EC 2.3.1.42), encoded by DHCR24. PMID 17984220, 19520779, 19520780.
- H+ + NADPH + desmosterol => cholesterol + NADP+ in the endoplasmic reticulum. Desmosterol Reductase, encoded by DHCR24. PMID 17015489, 18216769, 6833883, 11229876.
- NADP+ + lathosterol <=> H+ + NADPH + 5alpha-cholesta-7,24-dien-3beta-ol in the endoplasmic reticulum. Lanosterol D24-Reductase (EC 1.3.1.72), encoded by DHCR24. PMID 7946524.
- H+ + NADPH + zymosterol <=> NADP+ + cholestenol in the endoplasmic reticulum. Delta24-Sterol Reductase (EC 1.3.1.72), encoded by DHCR24. PMID 12162789, 9291139, 9638657.
- cholestenol => lathosterol in the endoplasmic reticulum. 3-Beta-Hydroxysteroid-Delta (8), Delta (7)-Isomerase (EC 5.3.3.5), encoded by EBP. PMID 10391219.
- H+ + NADPH + O2 + lathosterol => 2 H2O + NADP+ + provitamin D3 in the endoplasmic reticulum. Lathosterol Oxidase (EC 1.3.3.2), encoded by SC5D. PMID 10344195.
- H+ + NADPH + provitamin D3 => cholesterol + NADP+ in the endoplasmic reticulum. 7-Dehydrocholesterol Reductase (EC 1.3.1.21), encoded by DHCR7. PMID 15670717.
- lathosterol <=> cholestenol in the endoplasmic reticulum. 5Alpha-Cholest-7-En-3Beta-Ol Delta7-Delta8-Isomerase (EC 5.3.3.5), encoded by EBP. PMID 12133002, 4475632, 5810070.
- NAD+ + O2 + 3-keto-4-methylzymosterol => CO2 + H+ + NADH + Zymosterol Intermediate 2 in the endoplasmic reticulum. C-4 Methyl Sterol Oxidase, encoded by MSMO1 or NSDHL.
- NAD+ + 4alpha-carboxy-4beta-methyl-5alpha-cholesta-8,24-dien-3beta-ol => CO2 + H+ + NADH + 3-keto-4-methylzymosterol in the endoplasmic reticulum. C-3 Sterol Dehydrogenase (4-Methylzymosterol) (EC 5.3.3.1), encoded by NSDHL. PMID 12829805.
- NADP+ + 14-demethyllanosterol <=> H+ + NADPH + 4,4-dimethyl-5alpha-cholesta-8,14,24-trien-3beta-ol in the endoplasmic reticulum. 4, 4-Dimethyl-5A-Cholesta-8, 24-Dien-3B-Ol:NADP+ D14-Oxidoreductase (EC 1.3.1.70), encoded by TM7SF2. PMID 11969204, 7946524.
- H+ + NADPH + presqualene-PP <=> NADP+ + PPi + squalene in the endoplasmic reticulum. Presqualene Diphosphate:Farnesyl-Diphosphate Farnesyltransferase (EC 2.5.1.21), encoded by FDFT1. PMID 10449533, 1527001, 7864626, 8509416.
- 2 farnesyl-PP <=> PPi + presqualene-PP in the endoplasmic reticulum. Farnesyl-Diphosphate:Farnesyl-Diphosphate Farnesyltransferase (EC 2.5.1.21), encoded by FDFT1. PMID 11108725, 1527001, 17180682, 7864626, 8509416.
- H+ + NADPH + 4,4-Dimethylcholesta-8(9),14-Dien-3Beta-Ol <=> 4,4-dimethyl-5alpha-cholesta-8-en-3-beta-ol + NADP+ in the cytosol. Delta14-Sterol Reductase (EC 1.3.1.70), encoded by TM7SF2. PMID 11111101.
- H2O + 1-Gamma-Linolenoyl-Cholesterol, Cholesterol-Ester (18:3, Delta 6, 9, 12) => cholesterol + gamma-linolenate + H+ in the lysosome. Hydrolysis of 1-Gamma-Linolenoyl-Cholesterol, Cholesterol-Ester (18:3, Delta 6, 9, 12) (EC 3.1.1.13), encoded by LIPA. PMID 377822.
- H2O + 1-Linoleoyl-Cholesterol, Cholesterol-Ester (18:2, Delta 9, 12) => cholesterol + H+ + linoleate in the lysosome. Hydrolysis of 1-Linoleoyl-Cholesterol, Cholesterol-Ester (18:2, Delta 9, 12) (EC 3.1.1.13), encoded by LIPA. PMID 377822.
- H2O + 1-Vaccenoyl-Cholesterol, Cholesterol-Ester (18:1, Delta 11) => cholesterol + cis-vaccenic acid + H+ in the lysosome. Hydrolysis of 1-Vaccenoyl-Cholesterol, Cholesterol-Ester (18:1, Delta 11) (EC 3.1.1.13), encoded by LIPA. PMID 377822.
- H2O + 1-Timnodnoyl-Cholesterol, Cholesterol-Ester (20:5, Delta 5,8,11,14,17) => cholesterol + EPA + H+ in the lysosome. Hydrolysis of 1-Timnodnoyl-Cholesterol, Cholesterol-Ester (20:5, Delta 5, 8, 11, 14, 17) (EC 3.1.1.13), encoded by LIPA. PMID 377822.
- H2O + Cholesteryl Arachidonate, Cholesterol-Ester (20:4, Delta 5,8,11,14) => arachidonate + cholesterol + H+ in the lysosome. Hydrolysis of Cholesteryl Arachidonate, Cholesterol-Ester (20:4, Delta 5, 8, 11, 14) (EC 3.1.1.13), encoded by LIPA. PMID 377822.
- H2O + Cholesteryl Docosahexanoate, Cholesterol-Ester (22:6, Delta 4,7,10,13,16,19) => cholesterol + DHA + H+ in the lysosome. Hydrolysis of Cholesteryl Docosahexanoate, Cholesterol-Ester (22:6, Delta 4, 7, 10, 13, 16, 19) (EC 3.1.1.13), encoded by LIPA. PMID 377822.